Model Exported from COBRA Toolbox (emilpaulitz/PCM): transport
Organism: Arabidopsis thaliana
113 reactions and 6 genes.

1. t_CLT
   gamma-L-Glutamyl-L-cysteine [chloroplast] => gamma-L-Glutamyl-L-cysteine [cytosol]

2. glycolate transporter (t_GA)
   Glycolate [chloroplast] <=> Glycolate [cytosol] + photorespiration exchange constraint [chloroplast]

3. glycerate transporter (t_Gl)
   Glycerate [chloroplast] <=> D-glycerate [cytosol] + photorespiration exchange constraint [chloroplast]

4. t_MEX
   Maltose [chloroplast] => Maltose [cytosol]

5. t_PPT
   Orthophosphate [chloroplast] + Phosphoenolpyruvate [cytosol] <=> Orthophosphate [cytosol] + Phosphoenolpyruvate [chloroplast]

6. t_XPT_E4P
   Orthophosphate [chloroplast] + D-Erythrose 4-phosphate [cytosol] => Orthophosphate [cytosol] + Erythrose 4-phosphate [chloroplast]

7. t_XPT_R5P
   Orthophosphate [chloroplast] + D-Ribulose 5-phosphate [cytosol] => Orthophosphate [cytosol] + Ribulose 5-phosphate [chloroplast]

8. t_XPT_X5P
   Orthophosphate [chloroplast] + D-Xylulose 5-phosphate [cytosol] => Orthophosphate [cytosol] + Xylulose 5-phosphate [chloroplast]

9. t_pGlcT
   Glucose [chloroplast] => Glucose [cytosol]

10. AC diffusion (Tr_AC1)
   Acetate [cytosol] <=> Acetate [chloroplast]

11. Brittle1 protein transporter (Tr_BT11)
   Adenosine 5-monophosphate [chloroplast] => Adenosine 5-monophosphate [cytosol]

12. NAD transporter (Tr_NDT1)
   Adenosine 5-monophosphate [chloroplast] + NAD+ [cytosol] <=> NAD+ [chloroplast] + Adenosine 5-monophosphate [cytosol]

13. Brittle1 protein transporter (Tr_BT12)
   Adenosine 5-diphosphate [chloroplast] => Adenosine 5-diphosphate [cytosol]

14. t_NTT
   Adenosine 5-triphosphate [cytosol] + Adenosine 5-diphosphate [chloroplast] <=> Adenosine 5-triphosphate [chloroplast] + Adenosine 5-diphosphate [cytosol]

15. Brittle1 protein transporter (Tr_BT13)
   Adenosine 5-triphosphate [chloroplast] => Adenosine 5-triphosphate [cytosol]

16. Import Pi (Tr_Pi)
   3 Adenosine 5-triphosphate [cytosol] + 3 H2O, water [cytosol] => 3 Adenosine 5-diphosphate [cytosol] + Orthophosphate [chloroplast] + 2 Orthophosphate [cytosol] + 3 H+, proton [chloroplast]

17. NAD transporter (Tr_NDT2)
   Adenosine 5-diphosphate [chloroplast] + NAD+ [cytosol] <=> NAD+ [chloroplast] + Adenosine 5-diphosphate [cytosol]

18. transport, PC (Tr_H)
   H+, proton [cytosol] <=> H+, proton [chloroplast]

19. Tr_Pyr_H_hc
   H+, proton [cytosol] + Pyruvate [cytosol] <=> Pyruvate [chloroplast] + H+, proton [chloroplast]

20. Tr_Pyr_Mal_hc
   Pyruvate [chloroplast] + Malate [cytosol] <=> Malate [chloroplast] + Pyruvate [cytosol]

21. t_DiT1
   alpha-Ketoglutarate, 2-Oxoglutarate [cytosol] + Malate [chloroplast] => alpha-Ketoglutarate, 2-Oxoglutarate [chloroplast] + Malate [cytosol]

22. t_DiT2
   Glutamate [chloroplast] + Malate [cytosol] => Glutamate [cytosol] + Malate [chloroplast]

23. Glu importer (Tr_Glu2)
   Glutamate [cytosol] => Glutamate [chloroplast]

24. t_DiT1b
   Oxaloacetate [cytosol] + Malate [chloroplast] => Oxaloacetate [chloroplast] + Malate [cytosol]

25. Nucleotide transporter (Tr_NTT)
   Adenosine 5-triphosphate [cytosol] + Adenosine 5-diphosphate [chloroplast] + Orthophosphate [chloroplast] => Adenosine 5-triphosphate [chloroplast] + Adenosine 5-diphosphate [cytosol] + Orthophosphate [cytosol]

26. transport, CAs (Tr_Cas_h)
   N-Carbamoyl-L-aspartate [chloroplast] <=> N-Carbamoyl-L-aspartate [cytosol] + Pyrimidine (precursor) ex-/import pseudo metabolite [chloroplast]

27. transport, Uracil (Tr_Ura)
   H+, proton [cytosol] + Uracil [cytosol] + Pyrimidine (precursor) ex-/import pseudo metabolite [chloroplast] => H+, proton [chloroplast] + Uracil [chloroplast]

28. transport, CMP (Tr_CMPh)
   Cytidine 5-monophosphate [chloroplast] <=> Cytidine 5-monophosphate [cytosol]

29. CO2 diffusion (Tr_CO2h)
   CO2, carbon dioxide [cytosol] <=> CO2, carbon dioxide [chloroplast]

30. transport, Coenzyme-A (Tr_CoA_c1)
   CoA [cytosol] <=> CoA [chloroplast]

31. transport, CTP (Tr_CTPh)
   Cytidine triphosphate [cytosol] <=> Cytidine triphosphate [chloroplast]

32. Fum exporter (Tr_Fum)
   Fumarate [chloroplast] => Fumarate [cytosol]

33. transport, GDP (Tr_GDP)
   Guanosine diphosphate [cytosol] <=> Guanosine diphosphate [chloroplast]

34. G6P exporter (Tr_GPT1)
   Orthophosphate [chloroplast] + beta-D-glucose 6-phosphate [cytosol] => Orthophosphate [cytosol] + beta-D-glucose 6-phosphate [chloroplast]

35. transport, GTP (Tr_GTP)
   Guanosine triphosphate [cytosol] <=> Guanosine triphosphate [chloroplast]

36. H2O diffusion (Tr_H2Oh)
   H2O, water [cytosol] <=> H2O, water [chloroplast]

37. H2S diffusion (Tr_H2S1)
   Hydrosulfide [cytosol] <=> Hydrosulfide [chloroplast]

38. H-Cys exporter (Tr_HCys)
   Homocysteine [chloroplast] => Homocysteine [cytosol]

39. transport, MOB (Tr_MOB_c1)
   3-Methyl-2-oxobutanoate [chloroplast] <=> 3-Methyl-2-oxobutanoate [cytosol]

40. transport, NAR (Tr_NAR)
   Nicotinic acid ribonucleotide [chloroplast] <=> Nicotinic acid ribonucleotide [cytosol]

41. NAD transporter (Tr_NDT3)
   NAD+ [cytosol] <=> NAD+ [chloroplast]

42. NO2 transporter (Tr_NO2)
   Nitrite [cytosol] => Nitrite [chloroplast]

43. O2 diffusion (Tr_O2h)
   O2, oxygen [cytosol] <=> O2, oxygen [chloroplast]

44. Phe exporter (Tr_Phe2)
   Phenylalanine [chloroplast] => Phenylalanine [cytosol]

45. Polyol transporter 5 (Tr_PLT5)
   D-Ribose [cytosol] => D-Ribose [chloroplast]

46. PRPP exporter (Tr_PRPP)
   5-Phosphoribosyl 1-pyrophosphate [chloroplast] => 5-Phosphoribosyl 1-pyrophosphate [cytosol]

47. Ser exporter (Tr_Ser2)
   Serine [chloroplast] => Serine [cytosol]

48. SO4 diffusion (Tr_SO4)
   Sulfate [cytosol] <=> Sulfate [chloroplast]

49. TP/Pi translocator (Tr_TPT2)
   Orthophosphate [cytosol] + Glyceraldehyde 3-phosphate [chloroplast] <=> Orthophosphate [chloroplast] + Glyceraldehyde 3-phosphate [cytosol]

50. TP/Pi translocator (Tr_TPT3)
   Orthophosphate [cytosol] + Dihydroxyacetone phosphate [chloroplast] <=> Orthophosphate [chloroplast] + Dihydroxyacetone phosphate [cytosol]

51. transport, dAD (Tr_DHL_h)
   (R)-N6-dihydrolipoyl-L-lysyl-(protein) [cytosol] <=> (R)-N6-dihydrolipoyl-L-lysyl-(protein) [chloroplast]

52. transport, SA (Tr_SA)
   Shikimate [chloroplast] <=> Shikimate [cytosol]

53. Lys exporter (Tr_Lys2)
   Lysine [chloroplast] => Lysine [cytosol]

54. ABC Acyl Transporter D family member 2, chloroplastic (ABCAT_h1)
   [FA0705] CoA 16:0 [Palmitoyl-CoA] [outerChloroplastEnvelopeMembrane] => [FA0705] CoA 16:0 [Palmitoyl-CoA] [cytosol]

55. ABC Acyl Transporter D family member 2, chloroplastic (ABCAT_h2)
   [FA0705] CoA 18:0 [Stearoyl-CoA] [outerChloroplastEnvelopeMembrane] => [FA0705] CoA 18:0 [Stearoyl-CoA] [cytosol]

56. ABC Acyl Transporter D family member 2, chloroplastic (ABCAT_h3)
   [FA0705] CoA 18:1(9Z) [Oleoyl-CoA] [outerChloroplastEnvelopeMembrane] => [FA0705] CoA 18:1(9Z) [Oleoyl-CoA] [cytosol]

57. protein FATTY ACID EXPORT 1, chloroplastic (FAX1_h1)
   [FA0101] FA 16:0 [chloroplast] => [FA0101] FA 16:0 [outerChloroplastEnvelopeMembrane]

58. protein FATTY ACID EXPORT 1, chloroplastic (FAX1_h2)
   [FA0101] FA 18:0 [chloroplast] => [FA0101] FA 18:0 [outerChloroplastEnvelopeMembrane]

59. Protein FATTY ACID EXPORT 1, chloroplastic (FAX1_h3)
   [FA0101] FA 18:1(9Z) [chloroplast] => [FA0101] FA 18:1(9Z) [outerChloroplastEnvelopeMembrane]

60. transport, PC (Tr_GLE1)
   [GP0101] PC(16:0/18:2(9Z,12Z)) [cytosol] <=> [GP0101] PC(16:0/18:2(9Z,12Z)) [outerChloroplastEnvelopeMembrane]

61. transport, PC (Tr_GLE2)
   [GP0101] PC(18:1(9Z)_18:2(9Z,12Z)) [cytosol] <=> [GP0101] PC(18:1(9Z)_18:2(9Z,12Z)) [outerChloroplastEnvelopeMembrane]

62. transport, PC (Tr_GLE3)
   [GP0101] PC(18:2(9Z,12Z)/18:2(9Z,12Z)) [cytosol] <=> [GP0101] PC(18:2(9Z,12Z)/18:2(9Z,12Z)) [outerChloroplastEnvelopeMembrane]

63. transport, PA (Tr_TGD_1)
   [GP1001] PA(16:0/18:2(9Z,12Z)), eukaryotic [outerChloroplastEnvelopeMembrane] => [GP1001] PA(16:0/18:2(9Z,12Z)), eukaryotic [chloroplastMembrane]
   Genes: ABCI14 and AT1G27695 and lcl_JAMSHJ010000003.1_prot_KAI5428457.1_4846 and PDE320 and ABCI15

64. transport, PA (Tr_TGD_3)
   [GP1001] PA(18:1(9Z)_18:2(9Z,12Z)) [outerChloroplastEnvelopeMembrane] => [GP1001] PA(18:1(9Z)_18:2(9Z,12Z)) [chloroplastMembrane]
   Genes: ABCI14 and AT1G27695 and lcl_JAMSHJ010000003.1_prot_KAI5428457.1_4846 and PDE320 and ABCI15

65. transport, PA (Tr_TGD_2)
   [GP1001] PA(18:2(9Z,12Z)/18:2(9Z,12Z)) [outerChloroplastEnvelopeMembrane] => [GP1001] PA(18:2(9Z,12Z)/18:2(9Z,12Z)) [chloroplastMembrane]
   Genes: ABCI14 and AT1G27695 and lcl_JAMSHJ010000003.1_prot_KAI5428457.1_4846 and PDE320 and ABCI15

66. fatty acid binding proteins (ABCAT_h4)
   [FA0705] CoA 18:2(9Z,12Z) [Linoleoyl-CoA] [chloroplastMembrane] => [FA0705] CoA 18:2(9Z,12Z) [Linoleoyl-CoA] [cytosol]

67. fatty acid binding proteins (ABCAT_h5)
   [FA0705] CoA 18:3(9Z,12Z,15Z) [Linolenoyl-CoA] [chloroplastMembrane] => [FA0705] CoA 18:3(9Z,12Z,15Z) [Linolenoyl-CoA] [cytosol]

68. transport, beta-GG (Tr_beta-GG_c)
   3-beta-D-Galactosyl-sn-glycerol [chloroplast] <=> 3-beta-D-Galactosyl-sn-glycerol [cytosol]

69. transport, OPDA (Tr_OPDA_c1)
   [FA0201] FA 18:4;O [(15Z)-12-Oxophyto-10,15-dienoate] [chloroplastMembrane] <=> [FA0201] FA 18:4;O [(15Z)-12-Oxophyto-10,15-dienoate] [cytosol]

70. transport, tRNA (Tr_tRNA)
   tRNA(Glu) [cytosol] <=> tRNA(Glu) [chloroplast]

71. adomet / adohcy exchange (Tr_aMet_ahCys)
   S-Adenosylmethionine [chloroplast] + Adenosylhomocysteine [cytosol] <=> Adenosylhomocysteine [chloroplast] + S-Adenosylmethionine [cytosol]
   Note: see doi.org/10.1104/pp.106.086975 , doi.org/10.3389/fpls.2021.643403

72. Ammonia transporter (Tr_nh4)
   Ammonia [cytosol] => Ammonia [chloroplast]

73. Xanthoxin transporter, precursor for ABA production (Tr_xanth)
   Xanthoxin [chloroplast] => Xanthoxin [cytosol]
   Note: 10.1073/pnas.2502160122

74. p-ABA transporter, precursor for THF production (Tr_pABA)
   4-Aminobenzoate; p-ABA [chloroplast] => 4-Aminobenzoate; p-ABA [cytosol] + THF biosynthesis ex-/import constraint [chloroplast]
   Note: 10.1111/j.1399-3054.2006.00587.x

75. Tr_THF
   5,6,7,8-Tetrahydrofolate [cytosol] + THF biosynthesis ex-/import constraint [chloroplast] <=> 5,6,7,8-Tetrahydrofolate [chloroplast]
   Note: 10.1111/j.1399-3054.2006.00587.x

76. trans-zeatin riboside transporter, precursor for zeatin/cytokininin production (Tr_tZrib)
   trans-Zeatin riboside [chloroplast] => trans-Zeatin riboside [cytosol]

77. riboflavin transporter (Tr_riboflav)
   Riboflavin [chloroplast] => Riboflavin [cytosol]
   Note: Riboflavin produced in chloroplasts and metabolized in plastid, cytosol, mitochondrion according to Sandoval et al 2008 ( 10.1074/jbc.M803416200 )

78. 2-Oxoglutaramate transporter (Tr_oxgl)
   2-Oxoglutaramate [cytosol] => 2-Oxoglutaramate [chloroplast]

79. 2-Oxosuccinamate transporter (Tr_oxsuc)
   2-Oxosuccinamate [cytosol] => 2-Oxosuccinamate [chloroplast]

80. Transport of Deoxycytidine from rest of the cell (Tr_dCyt)
   Deoxycytidine [cytosol] => Deoxycytidine [chloroplast]
   Note: Cytidine synthesis occurs in the cytosol exclusively, but the reactions downstream are identified in chloroplast

81. Transport of dCMP from rest of the cell (Tr_dCMP)
   dCMP [cytosol] => dCMP [chloroplast]
   Note: Cytidine synthesis occurs in the cytosol exclusively, but the reactions downstream are identified in chloroplast

82. Sucrose transporter (Tr_suc)
   Sucrose [cytosol] => Sucrose [chloroplast]
   Genes: AT5G59250

83. 3-Aminopropanal transporter (Tr_3APr)
   3-Aminopropanal [cytosol] => 3-Aminopropanal [chloroplast]
   Note: Uniprot information of subcellular localization of enzymes producing or consuming 3-Aminopropanal

84. Transport of Lactoylglutathione to rest of the cell (Tr_SLG)
   (R)-S-Lactoylglutathione [chloroplast] => (R)-S-Lactoylglutathione [cytosol]
   Note: Evidence for production exists (Q8W593); further pathway unclear; export for metabolism in mitochondria

85. Transport of Methylglyoxal from rest of the cell (Tr_MetGlyox)
   Methylglyoxal [cytosol] => Methylglyoxal [chloroplast]
   Note: There is evidence for de-toxification of Methylglyoxal, so add import

86. Transport of alpha,alpha-Trehalose to rest of the cell (Tr_mycose)
   alpha,alpha-Trehalose [chloroplast] => alpha,alpha-Trehalose [cytosol]

87. Transport of GDP-L-fucose to rest of the cell (Tr_GDPfuc)
   GDP-L-fucose [chloroplast] => GDP-L-fucose [cytosol]
   Note: required for cell wall biosynthesis doi.org/10.1104/pp.103.022368

88. Transport of Octanoic acid to rest of the cell (Tr_octa)
   Octanoic acid [chloroplast] => Octanoic acid [cytosol]
   Note: Evidence for enzymes producing is there, but furhter fate is unclear

89. Transport of Decanoic acid to rest of the cell (Tr_deca)
   Decanoic acid [chloroplast] => Decanoic acid [cytosol]
   Note: Evidence for enzymes producing is there, but furhter fate is unclear

90. Transport of Dodecanoic acid to rest of the cell (Tr_dodeca)
   Dodecanoic acid [chloroplast] => Dodecanoic acid [cytosol]
   Note: Evidence for enzymes producing is there, but furhter fate is unclear

91. Transport of Tetradecanoic acid to rest of the cell (Tr_tetradeca)
   Tetradecanoic acid [chloroplast] => Tetradecanoic acid [cytosol]
   Note: Evidence for enzymes producing is there, but furhter fate is unclear

92. Transport of 9beta-Pimara-7,15-diene to rest of the cell (Tr_pimDiene)
   9beta-Pimara-7,15-diene [chloroplast] => 9beta-Pimara-7,15-diene [cytosol]
   Note: precursor for oryzallexins, but further pathway's sub-cellular localization unknown doi.org/10.1111/j.1365-313x.2010.04408.x

93. Transport of Sandaracopimaradiene to rest of the cell (Tr_sandar)
   (+)-Sandaracopimaradiene [chloroplast] => (+)-Sandaracopimaradiene [cytosol]
   Note: precursor for oryzallexins, but further pathway's sub-cellular localization unknown dx.doi.org/10.1104/pp.111.187518

94. Transport of ent-Isokaurene to rest of the cell (Tr_entIkaur)
   ent-Isokaurene [chloroplast] => ent-Isokaurene [cytosol]
   Note: Diterpene synthesized in chloroplasts, but further pathway's sub-cellular localization unknown 10.1016/j.febslet.2011.09.038

95. Transport of primary fluorescent chlorophyll catabolite to rest of the cell (Tr_chlCat)
   Primary fluorescent chlorophyll catabolite [chloroplast] => Primary fluorescent chlorophyll catabolite [cytosol]

96. Transport of ent-kaurene to rest of the cell (Tr_kaur)
   ent-Kaurene [chloroplast] => ent-Kaurene [cytosol]

97. Transport of alpha-Tocopherol to rest of the cell (Tr_vitE)
   alpha-Tocopherol [chloroplast] => alpha-Tocopherol [cytosol]

98. Transport of Pyridoxal phosphate; vitamin B6 from rest of the cell (Tr_PLP)
   Pyridoxal phosphate [cytosol] => Pyridoxal phosphate [chloroplast]
   Note: Biosynthesis is cytosolic (doi.org/10.1073/pnas.0506228102) but B6 and enzymes interconverting its vitamers have been found in chloroplasts (e.g. doi.org/10.1016/j.plaphy.2010.10.003)

99. Diffusion of selenate (analogously to SO4) (Tr_SeO4)
   Selenate [cytosol] <=> Selenate [chloroplast]

100. Transport of Selenohomocysteine (Tr_SeHcys)
   Selenohomocysteine [chloroplast] => Selenohomocysteine [cytosol]

101. Choline transporter (Tr_choline)
   Choline [cytosol] => Choline [chloroplast]
   Note: 10.1006/MBEN.2000.0158

102. transport of tryptophan (Tr_Trp)
   L-Tryptophan [chloroplast] => Melatonin biosynthesis ex-/import constraint [chloroplast] + L-Tryptophan [cytosol]

103. transport of serotonin (Tr_serotonin)
   Melatonin biosynthesis ex-/import constraint [chloroplast] + Serotonin [cytosol] => Serotonin [chloroplast]

104. transport of 5-methoxytryptamine (Tr_5MT)
   Melatonin biosynthesis ex-/import constraint [chloroplast] + 5-Methoxytryptamine [cytosol] => 5-Methoxytryptamine [chloroplast]

105. transport of N-Acetylserotonin (Tr_NAS)
   N-Acetylserotonin [chloroplast] => Melatonin precursor export pseudo metabolite [chloroplast] + N-Acetylserotonin [cytosol]

106. transport of melatonin (Tr_melatonin)
   Melatonin [chloroplast] => Melatonin precursor export pseudo metabolite [chloroplast] + Melatonin [cytosol]

107. CO diffusion of the chloroplast (Tr_CO)
   CO [chloroplast] => CO [cytosol]
   Note: Unclear fate; let CO be exported

108. Transport of Putrescine to rest of the cell (Tr_putr)
   Putrescine [chloroplast] => Putrescine [cytosol]
   Note: Necessary based on enzymes producing/consuming putrescine

109. Transport of Succinate to rest of the cell (Tr_Succ)
   Succinate [chloroplast] => Succinate [cytosol]
   Note: Fate of succinate in chloroplasts of plants is unknown; export it

110. Transport of myo-Inositol to rest of the cell (Tr_MI)
   myo-Inositol [chloroplast] => myo-Inositol [cytosol]
   Note: Known to be shared in the whole plant doi.org/10.1105/tpc.10.5.753 doi.org/10.1111/j.1365-3040.1996.tb00023.x

111. t TPT DAP (tPT_DAP)
   Orthophosphate [cytosol] + Dihydroxyacetone phosphate [chloroplast] + 3-Phosphoglycerate [cytosol] => Orthophosphate [chloroplast] + Dihydroxyacetone phosphate [cytosol] + 3-Phosphoglycerate [chloroplast]

112. TP/Pi translocator (Tr_TPT1)
   Orthophosphate [cytosol] + 3-Phosphoglycerate [chloroplast] <=> Orthophosphate [chloroplast] + 3-Phosphoglycerate [cytosol]

113. t TPT G3P (tPT_G3P)
   Orthophosphate [cytosol] + Glyceraldehyde 3-phosphate [chloroplast] + 3-Phosphoglycerate [cytosol] => Orthophosphate [chloroplast] + Glyceraldehyde 3-phosphate [cytosol] + 3-Phosphoglycerate [chloroplast]

Genes: ABCI14, AT1G27695, lcl_JAMSHJ010000003.1_prot_KAI5428457.1_4846, PDE320, ABCI15, AT5G59250